One subsystem of GCF_022845735.1 (pascalaldo/bigg_models_data), a genome-scale metabolic model of an organism or community that the file does not name: 3 reactions and 4 genes.
The model file names no subsystems; reactions are grouped by the subsystem or pathway that their identifiers have in BiGG, VMH, KEGG or MetaCyc, so a group may be only a fragment of its pathway.

reaction | equation | compartment | EC | gene rule | PMID
Alcohol dehydrogenase  glycerol  NADP | D-Glyceraldehyde + H+ + NADPH ⇌ Glycerol + NADP+ | cytosol | 1.1.1.2, 1.1.1.21, 1.1.1.372, 1.1.1.72 | CLOINNGCF_022845735_07715 or CLOINNGCF_022845735_24315 | -
Dihydroxyacetone kinase | ATP + Dihydroxyacetone → ADP + Dihydroxyacetone phosphate + H+ | cytosol | 2.7.1.29 | CLOINNGCF_022845735_02860 | -
D-Glyceraldehyde dehydrogenase | D-Glyceraldehyde + H2O + NAD+ → (R)-Glycerate + 2 H+ + NADH | cytosol | 1.2.1.3 | CLOINNGCF_022845735_09205 | -

Genes: CLOINNGCF_022845735_07715, CLOINNGCF_022845735_24315, CLOINNGCF_022845735_02860, CLOINNGCF_022845735_09205

Subsystem: Glycerolipid metabolism